One subsystem of AGORA2 Anaerococcus prevotii DSM 20548, a genome-scale metabolic model of Anaerococcus prevotii DSM 20548, version 2.01: 9 reactions and 9 genes.

reaction | equation | compartment | EC | gene rule | PMID
D-Fructose 1-Phosphate D-Glyceraldehyde-3-Phosphate-Lyase | D-Fructose 1-phosphate <=> Dihydroxyacetone phosphate + D-Glyceraldehyde | cytosol | 4.1.2.13 | g.2043.peg.1207 | -
Triokinase | ATP + D-Glyceraldehyde => ADP + Glyceraldehyde 3-phosphate + proton | cytosol | 2.7.1.28 | g.2043.peg.224 | -
Fucokinase | ATP + L-fucose => ADP + L-Fucose 1-phosphate + proton | cytosol | 2.7.1.52 | g.2043.peg.1615 or g.2043.peg.1062 | -
Hexokinase (D-Mannose:ATP) | ATP + D-Mannose => ADP + proton + D-Mannose 6-phosphate | cytosol | 2.7.1.1, 2.7.1.7 | - | -
Mannose-6-Phosphate Isomerase | D-Mannose 6-phosphate <=> D-Fructose 6-phosphate | cytosol | 5.3.1.8 | g.2043.peg.1735 | -
sorbitol-6-phosphate dehydrogenase | Nicotinamide adenine dinucleotide + D-Sorbitol 6-phosphate <=> D-Fructose 6-phosphate + proton + Nicotinamide adenine dinucleotide - reduced | cytosol | 1.1.1.140 | g.2043.peg.345 or g.2043.peg.345 | -
Alpha-galactosidase (EC 3.2.1.22) | Water + mannotriose (beta-1,4) <=> D-Galactose + Melibiose | cytosol | 3.2.1.22 | g.2043.peg.937 or g.2043.peg.1067 | -
xylose isomerase | D-glucose <=> D-Fructose | cytosol | 5.3.1.5 | g.2043.peg.935 | -
Hexokinase (D-Fructose:ATP) | ATP + D-Fructose => ADP + D-Fructose 6-phosphate + proton | cytosol | 2.7.1.1, 2.7.1.4 | - | -

Subsystem: Fructose and mannose metabolism